One subsystem of Lactobacillus rossiae DSM 15814 (Tjmoutinho/Lactobacillus), a genome-scale metabolic model of Furfurilactobacillus rossiae DSM 15814: 13 reactions and 2 genes.
The model file names no subsystems; reactions are grouped by the subsystem or pathway that their identifiers have in BiGG, VMH, KEGG or MetaCyc, so a group may be only a fragment of its pathway.

1. (S)-3-Hydroxyhexadecanoyl-CoA:NAD+ oxidoreductase, EC 1.1.1.211, 1.1.1.35
   NAD + (S)-3-Hydroxyhexadecanoyl-CoA ⇌ NADH + H+ + 3-Oxopalmitoyl-CoA  (cytosol)
   Genes: 1114972_._5_._peg_._1051 or 1114972_._5_._peg_._1051

2. myristoyl-CoA:acetylCoA C-myristoyltransferase, EC 2.3.1.155, 2.3.1.16
   Acetyl-CoA + Myristoyl-CoA ⇌ CoA + 3-Oxopalmitoyl-CoA  (cytosol)
   Genes: 1114972_._5_._peg_._1625

3. Hexanoyl-CoA:acetyl-CoA C-acyltransferase, EC 2.3.1.16
   Acetyl-CoA + Hexanoyl-CoA ⇌ CoA + 3-Oxooctanoyl-CoA  (cytosol)
   Genes: 1114972_._5_._peg_._1625

4. (S)-Hydroxyoctanoyl-CoA:NAD+ oxidoreductase, EC 1.1.1.211, 1.1.1.35
   NAD + (S)-Hydroxyoctanoyl-CoA ⇌ NADH + H+ + 3-Oxooctanoyl-CoA  (cytosol)
   Genes: 1114972_._5_._peg_._1051 or 1114972_._5_._peg_._1051

5. (S)-3-Hydroxytetradecanoyl-CoA:NAD+ oxidoreductase, EC 1.1.1.211, 1.1.1.35
   NAD + (S)-3-Hydroxytetradecanoyl-CoA ⇌ NADH + H+ + 3-Oxotetradecanoyl-CoA  (cytosol)
   Genes: 1114972_._5_._peg_._1051 or 1114972_._5_._peg_._1051

6. Lauroyl-CoA:acetyl-CoA C-acyltransferase, EC 2.3.1.16
   Acetyl-CoA + Lauroyl-CoA ⇌ CoA + 3-Oxotetradecanoyl-CoA  (cytosol)
   Genes: 1114972_._5_._peg_._1625

7. (S)-Hydroxydecanoyl-CoA:NAD+ oxidoreductase, EC 1.1.1.211, 1.1.1.35
   NAD + (S)-Hydroxydecanoyl-CoA ⇌ NADH + H+ + 3-Oxodecanoyl-CoA  (cytosol)
   Genes: 1114972_._5_._peg_._1051 or 1114972_._5_._peg_._1051

8. Octanoyl-CoA:acetyl-CoA C-acyltransferase, EC 2.3.1.16
   Acetyl-CoA + Octanoyl-CoA ⇌ CoA + 3-Oxodecanoyl-CoA  (cytosol)
   Genes: 1114972_._5_._peg_._1625

9. Decanoyl-CoA:acetyl-CoA C-acyltransferase, EC 2.3.1.16
   Acetyl-CoA + Decanoyl-CoA ⇌ CoA + 3-Oxododecanoyl-CoA  (cytosol)
   Genes: 1114972_._5_._peg_._1625

10. (S)-3-Hydroxydodecanoyl-CoA:NAD+ oxidoreductase, EC 1.1.1.211, 1.1.1.35
   NAD + (S)-3-Hydroxydodecanoyl-CoA ⇌ NADH + H+ + 3-Oxododecanoyl-CoA  (cytosol)
   Genes: 1114972_._5_._peg_._1051 or 1114972_._5_._peg_._1051

11. (3S)-3-Hydroxyacyl-CoA:NAD+ oxidoreductase, EC 1.1.1.-, 1.1.1.211, 1.1.1.35
   NAD + (S)-3-Hydroxyacyl-CoA ⇌ NADH + H+ + 3-Oxoacyl-CoA  (cytosol)
   Genes: 1114972_._5_._peg_._1051

12. (S)-Hydroxyhexanoyl-CoA:NAD+ oxidoreductase, EC 1.1.1.211, 1.1.1.35
   NAD + (S)-Hydroxyhexanoyl-CoA ⇌ NADH + H+ + 3-Oxohexanoyl-CoA  (cytosol)
   Genes: 1114972_._5_._peg_._1051 or 1114972_._5_._peg_._1051

13. butanoyl-CoA:acetyl-CoA C-butanoyltransferase, EC 2.3.1.16, 2.3.1.9
   Acetyl-CoA + Butyryl-CoA ⇌ CoA + 3-Oxohexanoyl-CoA  (cytosol)
   Genes: 1114972_._5_._peg_._1625 or 1114972_._5_._peg_._1625

Subsystem: Fatty acid elongation